# Cardiolipin Biosynthesis CL(i-12:0/a-13:0/i-14:0/i-15:0)[rac] (SMP0408347)

Organism: Mus musculus
Category: Metabolite Pathway / Metabolic

## Summary
Cardiolipin (CL) is an important component of the inner mitochondrial membrane where it constitutes about 20% of the total lipid composition. It is essential for the optimal function of numerous enzymes that are involved in mitochondrial energy metabolism (Wikipedia). Cardiolipin biosynthesis occurs mainly in the mitochondria, but there also exists an alternative synthesis route for CDP-diacylglycerol that takes place in the endoplasmic reticulum. This second route may supplement this pathway. All membrane-localized enzymes are coloured dark green in the image. First, dihydroxyacetone phosphate (or glycerone phosphate) from glycolysis is used by the cytosolic enzyme glycerol-3-phosphate dehydrogenase [NAD(+)] to synthesize sn-glycerol 3-phosphate. Second, the mitochondrial outer membrane enzyme glycerol-3-phosphate acyltransferase esterifies an acyl-group to the sn-1 position of sn-glycerol 3-phosphate to form 1-acyl-sn-glycerol 3-phosphate (lysophosphatidic acid or LPA). Third, the enzyme 1-acyl-sn-glycerol-3-phosphate acyltransferase converts LPA into phosphatidic acid (PA or 1,2-diacyl-sn-glycerol 3-phosphate) by esterifying an acyl-group to the sn-2 position of the glycerol backbone. PA is then transferred to the inner mitochondrial membrane to continue cardiolipin synthesis. Fourth, magnesium-dependent phosphatidate cytidylyltransferase catalyzes the conversion of PA into CDP-diacylglycerol. Fifth, CDP-diacylglycerol--glycerol-3-phosphate 3-phosphatidyltransferase synthesizes phosphatidylglycerophosphate (PGP). Sixth, phosphatidylglycerophosphatase and protein-tyrosine phosphatase dephosphorylates PGP to form phosphatidylglycerol (PG). Last, cardiolipin synthase catalyzes the synthesis of cardiolipin by transferring a phosphatidyl group from a second CDP-diacylglycerol to PG. It requires a divalent metal cation cofactor.

## Reactions among these elements
1. Dihydroxyacetone phosphate + NADH => Glycerol 3-phosphate + NAD; enzyme: Glycerol-3-phosphate dehydrogenase [NAD(+)], cytoplasmic (Gpd1)
2. Isododecanoyl-CoA + Glycerol 3-phosphate => Coenzyme A + LysoPA(i-12:0/0:0); enzyme: Glycerol-3-phosphate acyltransferase
3. LysoPA(i-12:0/0:0) + Anteisotridecanoyl-CoA => PA(i-12:0/a-13:0) + Coenzyme A; enzyme: 1-Acyl-sn-glycerol-3-phosphate acyltransferase epsilon
4. Cytidine triphosphate + PA(i-12:0/a-13:0) => Pyrophosphate + CDP-DG(i-12:0/a-13:0); enzyme: Phosphatidate cytidylyltransferase 2
5. CDP-DG(i-12:0/a-13:0) + Glycerol 3-phosphate => PGP(i-12:0/a-13:0) + Cytidine monophosphate; enzyme: CDP-diacylglycerol--glycerol-3-phosphate 3-phosphatidyltransferase, mitochondrial

## Proteins
Glycerol-3-phosphate dehydrogenase [NAD(+)], cytoplasmic (Gpd1, P13707); Glycerol-3-phosphate dehydrogenase [NAD(+)], cytoplasmic (Gpd1, Q5DTS5); 1-Acyl-sn-glycerol-3-phosphate acyltransferase epsilon (Agpat5, Q9D1E8); 1-acyl-sn-glycerol-3-phosphate acyltransferase epsilon (Agpat5, Q8CGN6); Phosphatidate cytidylyltransferase 2 (Cds2, Q99L43); Phosphatidate cytidylyltransferase 2 (Cds2, Q6NSU1); CDP-diacylglycerol--glycerol-3-phosphate 3-phosphatidyltransferase, mitochondrial (Pgs1, Q8BHF7); CDP-diacylglycerol--glycerol-3-phosphate 3-phosphatidyltransferase, mitochondrial (Pgs1, Q8R4R7); Phosphatidylglycerophosphatase and protein-tyrosine phosphatase 1 (Ptpmt1, Q66GT5); Phosphatidylglycerophosphatase and protein-tyrosine phosphatase 1 (Ptpmt1, Q9D622); Glycerol-3-phosphate acyltransferase; Cardiolipin synthase

## Genes in the diagram
Gpam, Crls1

## Metabolites
Anteisotridecanoyl-CoA; CDP-DG(i-12:0/a-13:0); CDP-DG(i-14:0/i-15:0); Coenzyme A; Cytidine monophosphate; Cytidine triphosphate; Dihydroxyacetone phosphate; Glycerol 3-phosphate; Hydrogen Ion; Isododecanoyl-CoA; LysoPA(i-12:0/0:0); NAD; NADH; PA(i-12:0/a-13:0); PG(16:0/16:0); PGP(i-12:0/a-13:0); Phosphate; Pyrophosphate; Water

## References
PMID 3027100, PMID 3755721, PMID 3015943, PMID 1721057, PMID 16682971, PMID 16141072